iML1515 (jclachance/BOFdat), a genome-scale metabolic model of Escherichia coli str. K-12 substr. MG1655: subsystems with one or two reactions

tRNA Charging
1. Glutamyl-tRNA synthetase, EC 6.1.1, 6.1.1.17, 6.1.1.24
   ATP + L-Glutamate + tRNA (Glu) → AMP + L-Glutamyl-tRNA(Glu) + Diphosphate  (cytosol)
   Genes: gltX